A KEGG organism pathway
Organism: Sphingomonas sp. NIBR02145 (Prokaryotes > Bacteria > Alphaproteobacteria > Sphingomonas)
The steps and any description are KEGG's general ones. This genome's genes are matched to them by orthology.
Only part of this genome's gene assignments is listed here.

Reaction sequence 1:
1) Pyruvate => (S)-2-Acetolactate. (S)-2-Acetolactate + CO2 <=> 2 Pyruvate (R00226, EC 2.2.1.6). Catalysed by acetolactate synthase I/III small subunit: ilvN (O3305_01060).
2) (S)-2-Acetolactate <=> 3-Hydroxy-3-methyl-2-oxobutanoic acid (R05071, EC 1.1.1.86). Catalysed by ketol-acid reductoisomerase: ilvC (O3305_01055).
3) 3-Hydroxy-3-methyl-2-oxobutanoic acid => (R)-2,3-Dihydroxy-3-methylbutanoate. (R)-2,3-Dihydroxy-3-methylbutanoate + NADP+ <=> 3-Hydroxy-3-methyl-2-oxobutanoic acid + NADPH + H+ (R04440, EC 1.1.1.86). Catalysed by ketol-acid reductoisomerase: ilvC.
- Alternative to steps 2-3: (S)-2-Acetolactate => (R)-2,3-Dihydroxy-3-methylbutanoate. (R)-2,3-Dihydroxy-3-methylbutanoate + NADP+ <=> (S)-2-Acetolactate + NADPH + H+ (R04439, EC 1.1.1.86). Catalysed by ketol-acid reductoisomerase: ilvC.
4) (R)-2,3-Dihydroxy-3-methylbutanoate => 3-Methyl-2-oxobutanoic acid. (R)-2,3-Dihydroxy-3-methylbutanoate <=> 3-Methyl-2-oxobutanoic acid + H2O (R04441, EC 4.2.1.9). Catalysed by dihydroxy-acid dehydratase: ilvD (O3305_03610).
5) 3-Methyl-2-oxobutanoic acid <=> L-Valine. L-Valine + 2-Oxoglutarate <=> 3-Methyl-2-oxobutanoic acid + L-Glutamate (R01214, EC 2.6.1.42). Catalysed by branched-chain amino acid aminotransferase: O3305_10680.
6) New starting compound: 2-Oxobutanoate => (S)-2-Aceto-2-hydroxybutanoate. Pyruvate + 2-Oxobutanoate <=> (S)-2-Aceto-2-hydroxybutanoate + CO2 (R08648, EC 2.2.1.6). Catalysed by acetolactate synthase I/III small subunit: ilvN.
7) (S)-2-Aceto-2-hydroxybutanoate <=> (R)-3-Hydroxy-3-methyl-2-oxopentanoate (R05069, EC 1.1.1.86). Catalysed by ketol-acid reductoisomerase: ilvC.
8) (R)-3-Hydroxy-3-methyl-2-oxopentanoate => (R)-2,3-Dihydroxy-3-methylpentanoate. (R)-2,3-Dihydroxy-3-methylpentanoate + NADP+ <=> (R)-3-Hydroxy-3-methyl-2-oxopentanoate + NADPH + H+ (R05068, EC 1.1.1.86). Catalysed by ketol-acid reductoisomerase: ilvC.
9) (R)-2,3-Dihydroxy-3-methylpentanoate => (S)-3-Methyl-2-oxopentanoic acid. (R)-2,3-Dihydroxy-3-methylpentanoate <=> (S)-3-Methyl-2-oxopentanoic acid + H2O (R05070, EC 4.2.1.9). Catalysed by dihydroxy-acid dehydratase: ilvD.
10) (S)-3-Methyl-2-oxopentanoic acid <=> L-Isoleucine. L-Isoleucine + 2-Oxoglutarate <=> (S)-3-Methyl-2-oxopentanoic acid + L-Glutamate (R02199, EC 2.6.1.42). Catalysed by branched-chain amino acid aminotransferase: O3305_10680.

Reaction sequence 2 (genes listed for only part of it):
1) L-Aspartate => 4-Phospho-L-aspartate. ATP + L-Aspartate <=> ADP + 4-Phospho-L-aspartate (R00480, EC 2.7.2.4). Catalysed by aspartate kinase: O3305_14820.
2) 4-Phospho-L-aspartate => L-Aspartate 4-semialdehyde. L-Aspartate 4-semialdehyde + Orthophosphate + NADP+ <=> 4-Phospho-L-aspartate + NADPH + H+ (R02291, EC 1.2.1.11). Catalysed by aspartate-semialdehyde dehydrogenase: O3305_02000.
3) L-Aspartate 4-semialdehyde => (2S,4S)-4-Hydroxy-2,3,4,5-tetrahydrodipicolinate. Reaction R10147.
4) (2S,4S)-4-Hydroxy-2,3,4,5-tetrahydrodipicolinate => 2,3,4,5-Tetrahydrodipicolinate. 2,3,4,5-Tetrahydrodipicolinate + NAD+ + H2O <=> (2S,4S)-4-Hydroxy-2,3,4,5-tetrahydrodipicolinate + NADH + H+ (R04198, EC 1.17.1.8). Catalysed by 4-hydroxy-tetrahydrodipicolinate reductase: dapB (O3305_16410). Alternatively: 2,3,4,5-Tetrahydrodipicolinate + NADP+ + H2O <=> (2S,4S)-4-Hydroxy-2,3,4,5-tetrahydrodipicolinate + NADPH + H+ (R04199, EC 1.17.1.8). Catalysed by 4-hydroxy-tetrahydrodipicolinate reductase: dapB.
5) 2,3,4,5-Tetrahydrodipicolinate => N-Succinyl-2-L-amino-6-oxoheptanedioate. Succinyl-CoA + 2,3,4,5-Tetrahydrodipicolinate + H2O <=> CoA + N-Succinyl-2-L-amino-6-oxoheptanedioate (R04365, EC 2.3.1.117). Catalysed by 2,3,4,5-tetrahydropyridine-2,6-dicarboxylate N-succinyltransferase: dapD (O3305_17690).
6) N-Succinyl-2-L-amino-6-oxoheptanedioate => N-Succinyl-LL-2,6-diaminoheptanedioate. N-Succinyl-LL-2,6-diaminoheptanedioate + 2-Oxoglutarate <=> N-Succinyl-2-L-amino-6-oxoheptanedioate + L-Glutamate (R04475, EC 2.6.1.17). Catalysed by acetylornithine/N-succinyldiaminopimelate aminotransferase: O3305_11635.
7) N-Succinyl-LL-2,6-diaminoheptanedioate => LL-2,6-Diaminoheptanedioate. N-Succinyl-LL-2,6-diaminoheptanedioate + H2O <=> Succinate + LL-2,6-Diaminoheptanedioate (R02734, EC 3.5.1.18). Catalysed by succinyl-diaminopimelate desuccinylase: dapE (O3305_00055).
8) LL-2,6-Diaminoheptanedioate <=> meso-2,6-Diaminoheptanedioate (R02735, EC 5.1.1.7). Catalysed by diaminopimelate epimerase: dapF (O3305_14185).
9) meso-2,6-Diaminoheptanedioate => L-Lysine. Reaction R00451.

Reaction sequence 3:
1) Glycerone phosphate <=> D-Glyceraldehyde 3-phosphate. D-Glyceraldehyde 3-phosphate <=> Glycerone phosphate (R01015, EC 5.3.1.1). Catalysed by triosephosphate isomerase (TIM): tpiA (O3305_02435).
2) D-Glyceraldehyde 3-phosphate <=> 3-Phospho-D-glyceroyl phosphate. D-Glyceraldehyde 3-phosphate + Orthophosphate + NAD+ <=> 3-Phospho-D-glyceroyl phosphate + NADH + H+ (R01061, EC 1.2.1.12). Catalysed by glyceraldehyde 3-phosphate dehydrogenase (phosphorylating): gap (O3305_04035).
3) 3-Phospho-D-glyceroyl phosphate <=> 3-Phospho-D-glycerate. ATP + 3-Phospho-D-glycerate <=> ADP + 3-Phospho-D-glyceroyl phosphate (R01512, EC 2.7.2.3). Catalysed by phosphoglycerate kinase: O3305_04040.
4) 3-Phospho-D-glycerate <=> 2-Phospho-D-glycerate. 2-Phospho-D-glycerate <=> 3-Phospho-D-glycerate (R01518, EC 5.4.2.11). Catalysed by 2,3-bisphosphoglycerate-dependent phosphoglycerate mutase: gpmA (O3305_13460).
5) 2-Phospho-D-glycerate <=> Phosphoenolpyruvate. 2-Phospho-D-glycerate <=> Phosphoenolpyruvate + H2O (R00658, EC 4.2.1.11). Catalysed by enolase 1/2/3: eno (O3305_04320).
6) Phosphoenolpyruvate => Pyruvate. ATP + Pyruvate <=> ADP + Phosphoenolpyruvate (R00200, EC 2.7.1.40). Catalysed by pyruvate kinase: pyk (O3305_13415).

Reaction sequence 4 (genes listed for only part of it):
1) Phosphoenolpyruvate + D-Erythrose 4-phosphate => 2-Dehydro-3-deoxy-D-arabino-heptonate 7-phosphate. Reaction R01826.
2) 2-Dehydro-3-deoxy-D-arabino-heptonate 7-phosphate => 3-Dehydroquinate. 2-Dehydro-3-deoxy-D-arabino-heptonate 7-phosphate <=> 3-Dehydroquinate + Orthophosphate (R03083, EC 4.2.3.4). Catalysed by 3-dehydroquinate synthase: aroB (O3305_00585).
3) 3-Dehydroquinate => 3-Dehydroshikimate. 3-Dehydroquinate <=> 3-Dehydroshikimate + H2O (R03084, EC 4.2.1.10). Catalysed by 3-dehydroquinate dehydratase II: aroQ (O3305_22230).
4) 3-Dehydroshikimate => Shikimate. Shikimate + NADP+ <=> 3-Dehydroshikimate + NADPH + H+ (R02413, EC 1.1.1.25). Catalysed by shikimate dehydrogenase: aroE (O3305_15385).
5) Shikimate => Shikimate 3-phosphate. Reaction R02412.
6) Shikimate 3-phosphate => 5-O-(1-Carboxyvinyl)-3-phosphoshikimate. Phosphoenolpyruvate + Shikimate 3-phosphate <=> Orthophosphate + 5-O-(1-Carboxyvinyl)-3-phosphoshikimate (R03460, EC 2.5.1.19). Catalysed by 3-phosphoshikimate 1-carboxyvinyltransferase: aroA (O3305_22460).
7) 5-O-(1-Carboxyvinyl)-3-phosphoshikimate => Chorismate. 5-O-(1-Carboxyvinyl)-3-phosphoshikimate <=> Chorismate + Orthophosphate (R01714, EC 4.2.3.5). Catalysed by chorismate synthase: aroC (O3305_16545).

Reaction sequence 5 (genes listed for only part of it):
1) 5-Phospho-alpha-D-ribose 1-diphosphate => 1-(5-Phospho-D-ribosyl)-ATP. 1-(5-Phospho-D-ribosyl)-ATP + Diphosphate <=> ATP + 5-Phospho-alpha-D-ribose 1-diphosphate (R01071, EC 2.4.2.17). Catalysed by ATP phosphoribosyltransferase: hisG (O3305_19265).
2) 1-(5-Phospho-D-ribosyl)-ATP => Phosphoribosyl-AMP. Reaction R04035.
3) Phosphoribosyl-AMP => 5-(5-Phospho-D-ribosylaminoformimino)-1-(5-phosphoribosyl)-imidazole-4-carboxamide. Phosphoribosyl-AMP + H2O <=> 5-(5-Phospho-D-ribosylaminoformimino)-1-(5-phosphoribosyl)-imidazole-4-carboxamide (R04037, EC 3.5.4.19). Catalysed by phosphoribosyl-AMP cyclohydrolase: hisI (O3305_04620).
4) 5-(5-Phospho-D-ribosylaminoformimino)-1-(5-phosphoribosyl)-imidazole-4-carboxamide <=> N-(5'-Phospho-D-1'-ribulosylformimino)-5-amino-1-(5''-phospho-D-ribosyl)-4-imidazolecarboxamide (R04640, EC 5.3.1.16). Catalysed by phosphoribosylformimino-5-aminoimidazole carboxamide ribotide isomerase: hisA (O3305_21215).
5) N-(5'-Phospho-D-1'-ribulosylformimino)-5-amino-1-(5''-phospho-D-ribosyl)-4-imidazolecarboxamide => D-erythro-1-(Imidazol-4-yl)glycerol 3-phosphate. N-(5'-Phospho-D-1'-ribulosylformimino)-5-amino-1-(5''-phospho-D-ribosyl)-4-imidazolecarboxamide + L-Glutamine <=> D-erythro-1-(Imidazol-4-yl)glycerol 3-phosphate + 1-(5'-Phosphoribosyl)-5-amino-4-imidazolecarboxamide + L-Glutamate (R04558, EC 4.3.2.10). Catalysed by imidazole glycerol-phosphate synthase subunit HisF: hisF (O3305_21210); imidazole glycerol-phosphate synthase subunit HisH: hisH (O3305_21220).
6) D-erythro-1-(Imidazol-4-yl)glycerol 3-phosphate => 3-(Imidazol-4-yl)-2-oxopropyl phosphate. Reaction R03457.
7) 3-(Imidazol-4-yl)-2-oxopropyl phosphate => L-Histidinol phosphate. Reaction R03243.
8) L-Histidinol phosphate => L-Histidinol. L-Histidinol phosphate + H2O <=> L-Histidinol + Orthophosphate (R03013, EC 3.1.3.15). Catalysed by histidinol-phosphatase: hisN (O3305_16195).
9) L-Histidinol => L-Histidinal. L-Histidinol + NAD+ <=> L-Histidinal + NADH + H+ (R03012, EC 1.1.1.23). Catalysed by histidinol dehydrogenase: hisD (O3305_19260).
10) L-Histidinal => L-Histidine. L-Histidinal + H2O + NAD+ <=> L-Histidine + NADH + H+ (R01163, EC 1.1.1.23). Catalysed by histidinol dehydrogenase: hisD.

Reaction sequence 6:
1) D-Fructose 6-phosphate + D-Glyceraldehyde 3-phosphate <=> D-Erythrose 4-phosphate + D-Xylulose 5-phosphate (R01067, EC 2.2.1.1). Catalysed by transketolase: O3305_08205.
2) D-Erythrose 4-phosphate + D-Fructose 6-phosphate <=> Sedoheptulose 7-phosphate + D-Glyceraldehyde 3-phosphate. Sedoheptulose 7-phosphate + D-Glyceraldehyde 3-phosphate <=> D-Erythrose 4-phosphate + D-Fructose 6-phosphate (R08575, EC 2.2.1.2). Catalysed by transaldolase: fsa (O3305_12655).
3) Sedoheptulose 7-phosphate + D-Glyceraldehyde 3-phosphate <=> D-Ribose 5-phosphate + D-Xylulose 5-phosphate (R01641, EC 2.2.1.1). Catalysed by transketolase: O3305_08205.
4) D-Xylulose 5-phosphate <=> D-Ribulose 5-phosphate. D-Ribulose 5-phosphate <=> D-Xylulose 5-phosphate (R01529, EC 5.1.3.1). Catalysed by ribulose-phosphate 3-epimerase: rpe (O3305_15135).
5) D-Ribulose 5-phosphate <=> D-Ribose 5-phosphate. D-Ribose 5-phosphate <=> D-Ribulose 5-phosphate (R01056, EC 5.3.1.6). Catalysed by ribose 5-phosphate isomerase B: rpiB (O3305_18850).

Reaction sequence 7 (genes listed for only part of it):
1) Chorismate => Anthranilate. Chorismate + Ammonia <=> Anthranilate + Pyruvate + H2O (R00985, EC 4.1.3.27). Catalysed by anthranilate synthase component I: trpE (O3305_02425). Alternatively: Chorismate + L-Glutamine <=> Anthranilate + Pyruvate + L-Glutamate (R00986, EC 4.1.3.27). Catalysed by anthranilate synthase component I: trpE.
2) Anthranilate => N-(5-Phospho-D-ribosyl)anthranilate. Reaction R01073.
3) N-(5-Phospho-D-ribosyl)anthranilate => 1-(2-Carboxyphenylamino)-1-deoxy-D-ribulose 5-phosphate. Reaction R03509.
4) 1-(2-Carboxyphenylamino)-1-deoxy-D-ribulose 5-phosphate => Indoleglycerol phosphate. 1-(2-Carboxyphenylamino)-1-deoxy-D-ribulose 5-phosphate <=> Indoleglycerol phosphate + CO2 + H2O (R03508, EC 4.1.1.48). Catalysed by indole-3-glycerol phosphate synthase: trpC (O3305_02390).
5) Indoleglycerol phosphate => L-Tryptophan. L-Serine + Indoleglycerol phosphate <=> L-Tryptophan + D-Glyceraldehyde 3-phosphate + H2O (R02722, EC 4.2.1.20). Catalysed by tryptophan synthase alpha chain: trpA (O3305_04800); tryptophan synthase beta chain: trpB (O3305_04820).

Reaction sequence 8:
1) 3-Phospho-D-glycerate <=> 3-Phosphonooxypyruvate. 3-Phospho-D-glycerate + NAD+ <=> 3-Phosphonooxypyruvate + NADH + H+ (R01513, EC 1.1.1.95). Catalysed by D-3-phosphoglycerate dehydrogenase / 2-oxoglutarate reductase: serA (O3305_16995).
2) 3-Phosphonooxypyruvate <=> O-Phospho-L-serine. O-Phospho-L-serine + 2-Oxoglutarate <=> 3-Phosphonooxypyruvate + L-Glutamate (R04173, EC 2.6.1.52). Catalysed by phosphoserine aminotransferase: O3305_16990.
3) O-Phospho-L-serine => L-Serine. O-Phospho-L-serine + H2O <=> L-Serine + Orthophosphate (R00582, EC 3.1.3.3). Catalysed by phosphoserine phosphatase: serB (O3305_01075).

Reaction sequence 9 (genes listed for only part of it):
1) L-Glutamate => N-Acetyl-L-glutamate. Reaction R00259.
2) N-Acetyl-L-glutamate => N-Acetyl-L-glutamate 5-phosphate. ATP + N-Acetyl-L-glutamate <=> ADP + N-Acetyl-L-glutamate 5-phosphate (R02649, EC 2.7.2.8). Catalysed by acetylglutamate kinase: argB (O3305_13785).
3) N-Acetyl-L-glutamate 5-phosphate => N-Acetyl-L-glutamate 5-semialdehyde. N-Acetyl-L-glutamate 5-semialdehyde + Orthophosphate + NADP+ <=> N-Acetyl-L-glutamate 5-phosphate + NADPH + H+ (R03443, EC 1.2.1.38). Catalysed by N-acetyl-gamma-glutamyl-phosphate reductase: argC (O3305_02950).
4) N-Acetyl-L-glutamate 5-semialdehyde => N-Acetylornithine. N-Acetylornithine + 2-Oxoglutarate <=> N-Acetyl-L-glutamate 5-semialdehyde + L-Glutamate (R02283, EC 2.6.1.11). Catalysed by acetylornithine/N-succinyldiaminopimelate aminotransferase: O3305_11635.
5) N-Acetylornithine => L-Ornithine. Reaction R00669 or R02282.

Reaction sequence 10:
1) Carbamoyl phosphate + L-Ornithine => L-Citrulline. Carbamoyl phosphate + L-Ornithine <=> Orthophosphate + L-Citrulline (R01398, EC 2.1.3.3). Catalysed by ornithine carbamoyltransferase: argF (O3305_11630).
2) L-Citrulline + L-Aspartate => N-(L-Arginino)succinate. ATP + L-Citrulline + L-Aspartate <=> AMP + Diphosphate + N-(L-Arginino)succinate (R01954, EC 6.3.4.5). Catalysed by argininosuccinate synthase: O3305_17555.
3) N-(L-Arginino)succinate => L-Arginine + Fumarate. N-(L-Arginino)succinate <=> Fumarate + L-Arginine (R01086, EC 4.3.2.1). Catalysed by argininosuccinate lyase: argH (O3305_16040).

Reaction sequence 11:
1) L-Serine => O-Acetyl-L-serine. L-Serine + Acetyl-CoA <=> O-Acetyl-L-serine + CoA (R00586, EC 2.3.1.30). Catalysed by serine O-acetyltransferase: O3305_19185, O3305_22620.
2) O-Acetyl-L-serine + Hydrogen sulfide => L-Cysteine. O-Acetyl-L-serine + Hydrogen sulfide <=> L-Cysteine + Acetate (R00897, EC 2.5.1.47). Catalysed by cysteine synthase: cysK (O3305_04660), O3305_07840, cysK (O3305_10335).

Reaction sequence 12 (genes listed for only part of it):
1) Oxaloacetate + Acetyl-CoA => Citrate. Reaction R00351.
2) Citrate => Isocitrate. Citrate <=> cis-Aconitate + H2O (R01325, EC 4.2.1.3). Catalysed by aconitate hydratase A / 2-methylisocitrate dehydratase: acnA (O3305_12420). Then: Isocitrate <=> cis-Aconitate + H2O (R01900, EC 4.2.1.3). Catalysed by aconitate hydratase A / 2-methylisocitrate dehydratase: acnA. Alternatively: Citrate <=> Isocitrate (R01324, EC 4.2.1.3). Catalysed by aconitate hydratase A / 2-methylisocitrate dehydratase: acnA.
3) Isocitrate => 2-Oxoglutarate. Isocitrate + NADP+ <=> Oxalosuccinate + NADPH + H+ (R01899, EC 1.1.1.42). Catalysed by isocitrate dehydrogenase: O3305_05250. Then: Oxalosuccinate <=> 2-Oxoglutarate + CO2 (R00268, EC 1.1.1.42). Catalysed by isocitrate dehydrogenase: O3305_05250. Alternatively: Isocitrate + NADP+ <=> 2-Oxoglutarate + CO2 + NADPH + H+ (R00267, EC 1.1.1.42). Catalysed by isocitrate dehydrogenase: O3305_05250.

Reaction sequence 13 (genes listed for only part of it):
1) L-Aspartate => 4-Phospho-L-aspartate. Reaction R00480 (O3305_14820), as in step 1 of reaction sequence 2.
2) 4-Phospho-L-aspartate => L-Aspartate 4-semialdehyde. Reaction R02291 (O3305_02000), as in step 2 of reaction sequence 2.
3) L-Aspartate 4-semialdehyde => L-Homoserine. L-Homoserine + NAD+ <=> L-Aspartate 4-semialdehyde + NADH + H+ (R01773, EC 1.1.1.3). Catalysed by homoserine dehydrogenase: O3305_17300. Alternatively: L-Homoserine + NADP+ <=> L-Aspartate 4-semialdehyde + NADPH + H+ (R01775, EC 1.1.1.3). Catalysed by homoserine dehydrogenase: O3305_17300.
4) L-Homoserine => O-Succinyl-L-homoserine. Succinyl-CoA + L-Homoserine <=> CoA + O-Succinyl-L-homoserine (R01777, EC 2.3.1.46). Catalysed by homoserine O-acetyltransferase/O-succinyltransferase: O3305_15740.
5) O-Succinyl-L-homoserine => L-Cystathionine. Reaction R03260.
6) From the product of step 3: L-Homoserine => O-Phospho-L-homoserine. ATP + L-Homoserine <=> ADP + O-Phospho-L-homoserine (R01771, EC 2.7.1.39). Catalysed by homoserine kinase type II: thrB (O3305_11305).
7) O-Phospho-L-homoserine => L-Cystathionine. Reaction R13363.
8) L-Cystathionine => L-Homocysteine. L-Cystathionine + H2O <=> L-Homocysteine + Ammonia + Pyruvate (R01286, EC 4.4.1.13). Catalysed by cysteine-S-conjugate beta-lyase: metC (O3305_17595).
9) L-Homocysteine => L-Methionine. 5-Methyltetrahydrofolate + L-Homocysteine <=> Tetrahydrofolate + L-Methionine (R00946, EC 2.1.1.13). Catalysed by 5-methyltetrahydrofolate--homocysteine methyltransferase: metH (O3305_12855), O3305_12860. Alternatively: 5-Methyltetrahydropteroyltri-L-glutamate + L-Homocysteine <=> Tetrahydropteroyltri-L-glutamate + L-Methionine (R04405, EC 2.1.1.14). Catalysed by 5-methyltetrahydropteroyltriglutamate--homocysteine methyltransferase: metE (O3305_02090).

Reaction sequence 14 (genes listed for only part of it):
1) Pyruvate => (R)-2-Methylmalate. Reaction R07399.
2) (R)-2-Methylmalate => 2-Methylmaleate. (R)-2-Methylmalate <=> 2-Methylmaleate + H2O (R03896, EC 4.2.1.35). Catalysed by 3-isopropylmalate/(R)-2-methylmalate dehydratase large subunit: leuC (O3305_22335); 3-isopropylmalate/(R)-2-methylmalate dehydratase small subunit: leuD (O3305_22340).
3) 2-Methylmaleate => D-erythro-3-Methylmalate. 2-Methylmaleate + H2O <=> D-erythro-3-Methylmalate (R03898, EC 4.2.1.35). Catalysed by 3-isopropylmalate/(R)-2-methylmalate dehydratase large subunit: leuC; 3-isopropylmalate/(R)-2-methylmalate dehydratase small subunit: leuD.
4) D-erythro-3-Methylmalate => 2-Oxobutanoate. 2-Oxobutanoate + CO2 + NADH + H+ <=> D-erythro-3-Methylmalate + NAD+ (R00994, EC 1.1.1.85). Catalysed by 3-isopropylmalate dehydrogenase: leuB (O3305_11720).

Further reactions:
- L-Methionine => S-Adenosyl-L-methionine. Orthophosphate + Diphosphate + S-Adenosyl-L-methionine <=> ATP + L-Methionine + H2O (R00177, EC 2.5.1.6). Catalysed by S-adenosylmethionine synthetase: metK (O3305_18465).
- D-Fructose 1,6-bisphosphate <=> D-Glyceraldehyde 3-phosphate. D-Fructose 1,6-bisphosphate <=> Glycerone phosphate + D-Glyceraldehyde 3-phosphate (R01068, EC 4.1.2.13). Catalysed by fructose-bisphosphate aldolase, class I: O3305_04050.
- L-Glutamate => L-Glutamyl 5-phosphate. ATP + L-Glutamate <=> ADP + L-Glutamyl 5-phosphate (R00239, EC 2.7.2.11). Catalysed by glutamate 5-kinase: proB (O3305_07530).
- Phenylpyruvate => L-Phenylalanine. L-Phenylalanine + 2-Oxoglutarate <=> Phenylpyruvate + L-Glutamate (R00694, EC 2.6.1.1, 2.6.1.57). Catalysed by aspartate aminotransferase: O3305_06355, O3305_15580; aromatic-amino-acid transaminase: O3305_10210.
- 3-(4-Hydroxyphenyl)pyruvate => L-Tyrosine. L-Tyrosine + 2-Oxoglutarate <=> 3-(4-Hydroxyphenyl)pyruvate + L-Glutamate (R00734, EC 2.6.1.1, 2.6.1.57). Catalysed by aspartate aminotransferase: O3305_06355, O3305_15580; aromatic-amino-acid transaminase: O3305_10210.
- Prephenate => L-Arogenate. Oxaloacetate + L-Arogenate <=> L-Aspartate + Prephenate (R01731, EC 2.6.1.57). Catalysed by aromatic-amino-acid transaminase: O3305_10210.
- 3-Methyl-2-oxobutanoic acid => alpha-Isopropylmalate. alpha-Isopropylmalate + CoA <=> Acetyl-CoA + 3-Methyl-2-oxobutanoic acid + H2O (R01213, EC 2.3.3.13). Catalysed by 2-isopropylmalate synthase: leuA (O3305_01000).
- alpha-Isopropylmalate => (2R,3S)-3-Isopropylmalate. (2R,3S)-3-Isopropylmalate <=> alpha-Isopropylmalate (R10170, EC 4.2.1.33). Catalysed by 3-isopropylmalate/(R)-2-methylmalate dehydratase large subunit: leuC; 3-isopropylmalate/(R)-2-methylmalate dehydratase small subunit: leuD.
- (2R,3S)-3-Isopropylmalate => 4-Methyl-2-oxopentanoate. (2R,3S)-3-Isopropylmalate + NAD+ <=> 4-Methyl-2-oxopentanoate + CO2 + NADH + H+ (R10052, EC 1.1.1.85). Catalysed by 3-isopropylmalate dehydrogenase: leuB.
- L-Aspartate <=> Oxaloacetate. L-Aspartate + 2-Oxoglutarate <=> Oxaloacetate + L-Glutamate (R00355, EC 2.6.1.1). Catalysed by aspartate aminotransferase: O3305_06355, O3305_15580.
- L-Glutamate => L-Glutamine. ATP + L-Glutamate + Ammonia <=> ADP + Orthophosphate + L-Glutamine (R00253, EC 6.3.1.2). Catalysed by glutamine synthetase: glnA (O3305_10960).
- L-Glutamine => L-Glutamate. 2 L-Glutamate + NADP+ <=> L-Glutamine + 2-Oxoglutarate + NADPH + H+ (R00114, EC 1.4.1.13). Catalysed by glutamate synthase (NADPH) large chain: gltB (O3305_16150).
- Glycine <=> L-Serine. 5,10-Methylenetetrahydrofolate + Glycine + H2O <=> Tetrahydrofolate + L-Serine (R00945, EC 2.1.2.1). Catalysed by glycine hydroxymethyltransferase: glyA (O3305_18855).
- L-Serine => Pyruvate. L-Serine <=> Pyruvate + Ammonia (R00220, EC 4.3.1.17). Catalysed by L-serine dehydratase: O3305_04940.
- O-Phospho-L-serine => L-Cysteine. O-Phospho-L-serine + Hydrogen sulfide <=> L-Cysteine + Orthophosphate (R07274, EC 2.5.1.47). Catalysed by cysteine synthase: cysK, O3305_07840.
- L-Phenylalanine => L-Tyrosine. Tetrahydrobiopterin + L-Phenylalanine + Oxygen <=> Dihydrobiopterin + L-Tyrosine + H2O (R01795, EC 1.14.16.1). Catalysed by phenylalanine-4-hydroxylase: phhA (O3305_17970).
- L-Histidinol => L-Histidine. L-Histidinol + 2 NAD+ + H2O <=> L-Histidine + 2 NADH + 2 H+ (R01158, EC 1.1.1.23). Catalysed by histidinol dehydrogenase: hisD.
- L-Leucine <=> 4-Methyl-2-oxopentanoate. L-Leucine + 2-Oxoglutarate <=> 4-Methyl-2-oxopentanoate + L-Glutamate (R01090, EC 2.6.1.42). Catalysed by branched-chain amino acid aminotransferase: O3305_10680.

This pathway is Biosynthesis of amino acids - Sphingomonas sp. NIBR02145.
KEGG pathway spnb01230
Class: Pathway map

Modules complete in this genome:
- Valine/isoleucine biosynthesis, pyruvate => valine / 2-oxobutanoate => isoleucine (M00019)
- Serine biosynthesis, glycerate-3P => serine (M00020)
- Cysteine biosynthesis, serine => cysteine (M00021)
- Shikimate pathway, phosphoenolpyruvate + erythrose-4P => chorismate (M00022)
- Tryptophan biosynthesis, chorismate => tryptophan (M00023)
- Phenylalanine biosynthesis, chorismate => phenylpyruvate => phenylalanine (M00024)
- Histidine biosynthesis, PRPP => histidine (M00026)
- Ornithine biosynthesis, glutamate => ornithine (M00028)
- Citrate cycle, first carbon oxidation, oxaloacetate => 2-oxoglutarate (M00010)
- Glycolysis, core module involving three-carbon compounds (M00002)
- Pentose phosphate pathway, non-oxidative phase, fructose-6P => ribose-5P (M00007)
- Proline biosynthesis, glutamate => proline (M00015)
- Lysine biosynthesis, succinyl-DAP pathway, aspartate => lysine (M00016)
- Isoleucine biosynthesis, threonine => 2-oxobutanoate => isoleucine (M00570)
- Leucine biosynthesis, 2-oxoisovalerate => 2-oxoisocaproate (M00432)
- Arginine biosynthesis, ornithine => arginine (M00844)
